CoA synthesis in Kingella denitrificans isolate GC77
Subsystem of AGORA2 Kingella denitrificans isolate GC77, a genome-scale metabolic model of Kingella denitrificans isolate GC77, version 2.01. It holds 10 reactions and 7 genes.
Reactions are grouped by the subsystem they have in other AGORA2 strains.

- apoprotein + Coenzyme A -> acyl carrier protein + proton + adenosine 3,5-bismonophosphate(4-) in the cytoplasm. acyl-carrier protein synthase (EC 2.7.8.7), encoded by CJZ77_RS01630.
- 3-methyl-2-oxobutanoate + Water + 5,10-Methylenetetrahydrofolate -> 2-Dehydropantoate + 5,6,7,8-Tetrahydrofolate in the cytoplasm. 3-methyl-2-oxobutanoate hydroxymethyltransferase (EC 2.1.2.11), encoded by CJZ77_RS00160.
- 2-Dehydropantoate + proton + Nicotinamide adenine dinucleotide phosphate - reduced <-> Nicotinamide adenine dinucleotide phosphate + (R)-Pantoate in the cytoplasm. 2 dehydropantoate 2 reductase (EC 1.1.1.169), encoded by CJZ77_RS00135.
- beta-alanine + ATP + (R)-Pantoate -> AMP + proton + (R)-Pantothenate + Diphosphate in the cytoplasm. pantothenate synthase (EC 6.3.2.1), encoded by CJZ77_RS03780.
- ATP + (R)-Pantothenate -> D-4-Phosphopantothenate + ADP + proton in the cytoplasm. Pantothenate Kinase (EC 2.7.1.33), no gene assigned.
- D-4-Phosphopantothenate + ATP + L-cysteine -> N-((R)-4-Phosphopantothenoyl)-L-cysteine + AMP + proton + Diphosphate in the cytoplasm. Phosphopantothenate-Cysteine Ligase (EC 6.3.2.-, 6.3.2.5), encoded by CJZ77_RS03515.
- N-((R)-4-Phosphopantothenoyl)-L-cysteine + proton -> Carbon dioxide + Pantetheine 4-phosphate in the cytoplasm. Phosphopantothenoylcysteine Decarboxylase (EC 4.1.1.36), encoded by CJZ77_RS03515 and CJZ77_RS03515.
- ATP + proton + Pantetheine 4-phosphate -> Dephospho-CoA + Diphosphate in the cytoplasm. Phosphopantetheine Adenylyltransferase (Ec 2.7.7.3), encoded by CJZ77_RS05850.
- ATP + Dephospho-CoA -> ADP + Coenzyme A + proton in the cytoplasm. Dephospho Coenzyme A Kinase (EC 2.7.1.24), encoded by CJZ77_RS03000.
- D-4-Phosphopantothenate + CTP + L-cysteine -> N-((R)-4-Phosphopantothenoyl)-L-cysteine + CMP + proton + Diphosphate in the cytoplasm. (R)-4-Phosphopantothenate:L-Cysteine Ligase Ec:6.3.2.5, encoded by CJZ77_RS03515.